De Novo Triacylglycerol Biosynthesis TG(10:0/i-15:0/a-21:0) (SMP0032164, PW033063)

Organism: Homo sapiens
Category: Metabolic

Summary:
A triglyceride (TG, triacylglycerol, TAG, or triacylglyceride) is an ester derived from glycerol and three fatty acids. Triglycerides are the main constituents of body fat in humans and other animals, as well as vegetable fat. They are also present in the blood to enable the bidirectional transference of adipose fat and blood glucose from the liver, and are a major component of human skin oils. (Wikipedia) De novo biosynthesis of triglycerides is also known as the phosphatidic acid pathway, and it is mainly associated with the liver and adipose tissue. All membrane-localized enzymes are coloured dark green in the image. First, dihydroxyacetone phosphate (or glycerone phosphate) from glycolysis is used by the cytosolic enzyme glycerol-3-phosphate dehydrogenase [NAD(+)] to synthesize sn-glycerol 3-phosphate. Second, the mitochondrial outer membrane enzyme glycerol-3-phosphate acyltransferase esterifies an acyl-group to the sn-1 position of sn-glycerol 3-phosphate to form 1-acyl-sn-glycerol 3-phosphate (lysophosphatidic acid or LPA). The next three steps are localized to the endoplasmic reticulum membrane. The enzyme 1-acyl-sn-glycerol-3-phosphate acyltransferase converts LPA into phosphatidic acid (1,2-diacyl-sn-glycerol 3-phosphate) by esterifying an acyl-group to the sn-2 position of the glycerol backbone. Next, magnesium-dependent phosphatidate phosphatase catalyzes the conversion of phosphatidic acid into diacylglycerol. Last, the enzyme diacylglycerol O-acyltransferase synthesizes triacylglycerol from diacylglycerol and a fatty acyl-CoA.

Reactions:
1. NADH + Dihydroxyacetone phosphate + Hydrogen Ion => NAD + Glycerol 3-phosphate; enzyme: Glycerol-3-phosphate dehydrogenase [NAD(+)], cytoplasmic (GPD1)
2. Decanoyl-CoA + Glycerol 3-phosphate => Coenzyme A + LPA(10:0/0:0); enzyme: Glycerol-3-phosphate acyltransferase 1, mitochondrial (GPAM)
3. Isopentadecanoyl-CoA + LPA(10:0/0:0) => Coenzyme A + PA(10:0/i-15:0); enzyme: 1-acyl-sn-glycerol-3-phosphate acyltransferase alpha (AGPAT1)
4. Water + PA(10:0/i-15:0) => DG(10:0/i-15:0/0:0) + Phosphate; enzyme: Phosphatidate phosphatase LPIN1 (LPIN1)
5. DG(10:0/i-15:0/0:0) + Anteisoheneicosanoyl-CoA => Coenzyme A + TG(10:0/i-15:0/a-21:0); enzyme: Diacylglycerol O-acyltransferase 1 (DGAT1)

Linked pathways:
Glycolysis via Dihydroxyacetone phosphate

Proteins:
Glycerol-3-phosphate acyltransferase 1, mitochondrial (GPAM, Q9HCL2); Glycerol-3-phosphate dehydrogenase [NAD(+)], cytoplasmic (GPD1, P21695); 1-acyl-sn-glycerol-3-phosphate acyltransferase alpha (AGPAT1, Q99943); Diacylglycerol O-acyltransferase 1 (DGAT1, O75907); Phosphatidate phosphatase LPIN1 (LPIN1, Q14693)

Metabolites:
Anteisoheneicosanoyl-CoA; Coenzyme A; DG(10:0/i-15:0/0:0); Decanoyl-CoA; Dihydroxyacetone phosphate; Glycerol 3-phosphate; Hydrogen Ion; Isopentadecanoyl-CoA; LPA(10:0/0:0); NAD; NADH; PA(10:0/i-15:0); Phosphate; TG(10:0/i-15:0/a-21:0); Water

References:
PMID 18238778, PMID 21873652, PMID 16214399, PMID 8944226, PMID 24549054, PMID 7772607, PMID 14702039, PMID 17974005